Arginine and proline metabolism in Pseudomonas putida KT2440
Subsystem of Pseudomonas_SEED_model (Devlin-Moyer/macaw), a genome-scale metabolic model of Pseudomonas putida KT2440. It holds 36 reactions and 57 genes.
The model file names no subsystems; reactions are grouped by the subsystem or pathway that their identifiers have in BiGG, VMH, KEGG or MetaCyc, so a group may be only a fragment of its pathway.

reaction | equation | compartment | EC | gene rule | PMID
trans-4-Hydroxy-L-proline 2-epimerase | trans-4-Hydroxy-L-proline <=> cis-4-Hydroxy-D-proline | cytosol_0 | 5.1.1.8 | PP_1258 | -
Creatinine iminohydrolase | H2O + H+ + Creatinine <=> NH3 + N-Methylhydantoin | cytosol_0 | 3.5.4.1, 3.5.4.21 | PP_0516 or PP_3813 or PP_0522 | -
1-Pyrroline-4-hydroxy-2-carboxylate aminohydrolase (decyclizing) | NH3 + 2,5-Dioxopentanoate => H2O + H+ + 1-Pyrroline-4-hydroxy-2-carboxylate | cytosol_0 | 3.5.4.22 | PP_1257 or PP_0514 | -
gamma-glutamyl-gamma aminobutyric acid dehydrogenase | H2O + NADP + gamma-glutamyl-gamma-butyraldehyde => NADPH + 2 H+ + gamma-Glutamyl-GABA | cytosol_0 | 1.2.1.- | PP_1989 or PP_1147 | -
L-Arginine iminohydrolase | H2O + L-Arginine => NH3 + Citrulline | cytosol_0 | 3.5.3.6 | PP_1001 or PP_1001 | -
N2-Acetyl-L-ornithine:2-oxoglutarate aminotransferase | 2-Oxoglutarate + N-Acetylornithine <=> L-Glutamate + 2-Acetamido-5-oxopentanoate | cytosol_0 | 2.6.1.11 | PP_0372 | -
N2-succinyl-L-ornithine:2-oxoglutarate 5-aminotransferase | 2-Oxoglutarate + N2-Succinyl-L-ornithine <=> L-Glutamate + N-Succinyl-L-glutamate 5-semialdehyde | cytosol_0 | 2.6.1.13, 2.6.1.81 | PP_4481 | -
ATP:L-glutamate 5-phosphotransferase | ATP + L-Glutamate <=> ADP + L-Glutamyl 5-phosphate | cytosol_0 | 2.7.2.11 | PP_0691 | -
L glutamate 5 semialdehyde NADP plus 5 oxidoreductase phosphorylating | NADPH + H+ + L-Glutamyl 5-phosphate => NADP + Phosphate + L-Glutamate5-semialdehyde | cytosol_0 | 1.2.1.41 | PP_4811 | -
L-glutamate 5-semialdehyde dehydratase (spontaneous) | L-Glutamate5-semialdehyde => H2O + H+ + 1-Pyrroline-5-carboxylate | cytosol_0 | - | unknown gene | -
L-Proline:NADP+ 5-oxidoreductase | NADP + L-Proline <=> NADPH + 2 H+ + 1-Pyrroline-5-carboxylate | cytosol_0 | 1.5.1.2 | PP_3778 or PP_5095 | -
L-Proline:NAD+ 5-oxidoreductase | NAD + L-Proline <=> NADH + 2 H+ + 1-Pyrroline-5-carboxylate | cytosol_0 | 1.5.1.2 | PP_3778 or PP_5095 | -
L-Glutamate 5-semialdehyde:NAD+ oxidoreductase | H2O + NAD + L-Glutamate5-semialdehyde => NADH + L-Glutamate + 2 H+ | cytosol_0 | 1.2.1.88, 1.5.1.12 | PP_4947 | -
Acetyl-CoA:L-glutamate N-acetyltransferase | Acetyl-CoA + L-Glutamate => CoA + H+ + N-Acetyl-L-glutamate | cytosol_0 | 2.3.1.1 | PP_5185 or PP_1346 | -
N2-Acetyl-L-ornithine:L-glutamate N-acetyltransferase | L-Glutamate + N-Acetylornithine <=> Ornithine + N-Acetyl-L-glutamate | cytosol_0 | 2.3.1.35 | PP_1346 | -
L ornithine carboxy lyase putrescine forming | Ornithine + H+ => CO2 + Putrescine | cytosol_0 | 4.1.1.17 | PP_5227 or PP_2077 | -
L ornithine ammonia lyase cyclizing L proline forming | Ornithine => NH3 + L-Proline | cytosol_0 | 4.3.1.12 | PP_3190 or PP_3533 | -
proline racemase | L-Proline <=> D-Proline | cytosol_0 | 5.1.1.4 | PP_1258 | -
N2-Acetyl-L-ornithine amidohydrolase | H2O + N-Acetylornithine <=> Acetate + Ornithine | cytosol_0 | 3.5.1.14, 3.5.1.16 | PP_3571 or PP_5186 | -
L Arginine 4 aminobutanoate amidinotransferase | L-Arginine + GABA <=> Ornithine + 4-Guanidinobutanoate | cytosol_0 | 2.1.4.1 | PP_2168 | -
Carbamoyl-phosphate:L-ornithine carbamoyltransferase | Ornithine + Carbamoylphosphate => Phosphate + H+ + Citrulline | cytosol_0 | 2.1.3.3 | PP_1000 or PP_1079 | -
4-Guanidinobutanoate amidinohydrolase | H2O + 4-Guanidinobutanoate <=> Urea + GABA | cytosol_0 | 3.5.3.7 | PP_3189 | -
ATP:N-acetyl-L-glutamate 5-phosphotransferase | ATP + N-Acetyl-L-glutamate <=> ADP + n-acetylglutamyl-phosphate | cytosol_0 | 2.7.2.8 | PP_5289 or PP_5289 | -
N acetyl L glutamate 5 semialdehyde NADP plus 5 oxidoreductase phosphrylating | NADPH + H+ + n-acetylglutamyl-phosphate => NADP + Phosphate + 2-Acetamido-5-oxopentanoate | cytosol_0 | 1.2.1.38 | PP_0432 or PP_3633 | -
N-succinyl-L-glutamate amidohydrolase | H2O + N-Succinyl-L-glutamate <=> L-Glutamate + Succinate | cytosol_0 | 3.5.1.96 | PP_4475 or PP_4475 | -
N-succinyl-L-glutamate 5-semialdehyde:NAD+ oxidoreductase | H2O + NAD + N-Succinyl-L-glutamate 5-semialdehyde => NADH + 2 H+ + N-Succinyl-L-glutamate | cytosol_0 | 1.2.1.-, 1.2.1.71 | PP_4478 | -
4-Guanidinobutanamide amidohydrolase | H2O + 4-Guanidinobutanamide => NH3 + 4-Guanidinobutanoate | cytosol_0 | 3.5.1.4 | PP_0859 or PP_3846 or PP_0382 or PP_4463 | -
L arginine carboxy lyase agmatine forming | L-Arginine + H+ => CO2 + Agmatine | cytosol_0 | 4.1.1.19 | PP_0567 | -
Agmatine amidinohydrolase | H2O + Agmatine => Urea + Putrescine | cytosol_0 | 3.5.3.11 | PP_2196 | -
Agmatine iminohydrolase | H2O + Agmatine => NH3 + N-Carbamoylputrescine | cytosol_0 | 3.5.3.12 | PP_0266 | -
carbamoyl-phosphate:N2-acetyl-L-ornithine carbamoyltransferase | Carbamoylphosphate + N-Acetylornithine => Phosphate + H+ + N-Acetyl-L-citrulline | cytosol_0 | 2.1.3.9 | PP_4965 | -
4-Aminobutyraldehyde:NAD+ oxidoreductase | H2O + NADP + 4-Aminobutanal => NADPH + 2 H+ + GABA | cytosol_0 | 1.2.1.3 | PP_0545 or PP_1948 or PP_2680 or PP_3646 or PP_2589 or PP_5120 or PP_3463 or PP_5278 or PP_2487 | -
4-aminobutanal:NAD+ 1-oxidoreductase | H2O + NAD + 4-Aminobutanal => NADH + 2 H+ + GABA | cytosol_0 | 1.2.1.-, 1.2.1.19, 1.2.1.3 | (PP_3463 or PP_5278 or PP_2487 or PP_0545 or PP_1948 or PP_2680 or PP_2589 or PP_3646 or PP_5120) or (PP_2801 or PP_1481) or (PP_1989 or PP_1147) | -
rxn05126 | H2O + NAD + gamma-glutamyl-gamma-butyraldehyde => NADH + 2 H+ + gamma-Glutamyl-GABA | cytosol_0 | 1.2.1.- | PP_1147 or PP_1989 | -
N2-succinyl-L-arginine iminohydrolase (decarboxylating) | 2 H2O + 2 H+ + N2-Succinyl-L-arginine => CO2 + 2 NH3 + N2-Succinyl-L-ornithine | cytosol_0 | 2.6.1.69, 3.5.3.23 | PP_4477 or PP_1001 | -
Urea-1-carboxylate amidohydrolase | H2O + 3 H+ + Allophanate => 2 CO2 + 2 NH3 | cytosol_0 | 3.5.1.54 | (PP_2921 or PP_4576) and (PP_2922 or PP_4575) | -

Genes: PP_1258, PP_4481, PP_0691, PP_5185, PP_1346, PP_0516, PP_3813, PP_0522, PP_5227, PP_2077, PP_1257, PP_0514, PP_1989, PP_1147, PP_1001, PP_3190, PP_3533, PP_0372, PP_0859, PP_3846, PP_0382, PP_4463, PP_0567, PP_3189, PP_5289, PP_3778, PP_5095, PP_4965, PP_4478, PP_3571, PP_5186, PP_2196, PP_2168, PP_4475, PP_0545, PP_1948, PP_2680, PP_3646, PP_2589, PP_5120, PP_3463, PP_5278, PP_2487, PP_2801, PP_1481, PP_4477, PP_4811, PP_0432, PP_3633, PP_4947, PP_2921, PP_4576, PP_2922, PP_4575, PP_0266, PP_1000, PP_1079